A KEGG organism pathway
Organism: Enterobacter sp. JBIWA008 (Prokaryotes > Bacteria > Enterobacteria > Enterobacter)
Derived from the reference map by orthology, which does not show that the pathway is active here.
Only part of this genome's gene assignments is listed here.

## Reaction sequence 1 (genes listed for only part of it)
1) L-Aspartate => Iminoaspartate. Reaction R00481 or R07410 or R07407.
2) Iminoaspartate => Quinolinate. Quinolinate + 2 H2O + Orthophosphate <=> Iminoaspartate + Glycerone phosphate (R04292, EC 2.5.1.72). Catalysed by quinolinate synthase: nadA (KGP24_06945).
3) Quinolinate => Nicotinate D-ribonucleotide. Reaction R03348.
4) Nicotinate D-ribonucleotide <=> Deamino-NAD+. ATP + Nicotinate D-ribonucleotide <=> Diphosphate + Deamino-NAD+ (R03005, EC 2.7.7.1, 2.7.7.18). Catalysed by nicotinate-nucleotide adenylyltransferase: nadD (KGP24_06535); HTH-type transcriptional regulator, transcriptional repressor of NAD biosynthesis genes: nadR (KGP24_03345).
5) Deamino-NAD+ => NAD+. ATP + Deamino-NAD+ + Ammonia <=> AMP + Diphosphate + NAD+ (R00189, EC 6.3.1.5). Catalysed by NAD+ synthase: nadE (KGP24_10020).

## Further reactions
  Succinate semialdehyde => Succinate. Succinate semialdehyde + NAD+ + H2O <=> Succinate + NADH + H+ (R00713, EC 1.2.1.16, 1.2.1.24). Catalysed by succinate-semialdehyde dehydrogenase: sad (KGP24_11875).
  Succinate semialdehyde => Succinate. Succinate semialdehyde + NADP+ + H2O <=> Succinate + NADPH + H+ (R00714, EC 1.2.1.16). Catalysed by succinate-semialdehyde dehydrogenase: sad.
  Nicotinate D-ribonucleotide <=> Nicotinate. Nicotinate D-ribonucleotide + Diphosphate + ADP + Orthophosphate <=> Nicotinate + 5-Phospho-alpha-D-ribose 1-diphosphate + ATP + H2O + H+ (R01724, EC 6.3.4.21). Catalysed by nicotinate phosphoribosyltransferase: pncB (KGP24_07950).
  Nicotinate D-ribonucleotide => Nicotinate D-ribonucleoside. Nicotinate D-ribonucleotide + H2O <=> Nicotinate D-ribonucleoside + Orthophosphate (R03346, EC 3.1.3.5). Catalysed by 5'-nucleotidase: nagD (KGP24_06655); 5'/3'-nucleotidase: surE (KGP24_18375).
  Nicotinate D-ribonucleoside <=> Nicotinate. Nicotinate D-ribonucleoside + Orthophosphate <=> Nicotinate + alpha-D-Ribose 1-phosphate + H+ (R02295, EC 2.4.2.1). Catalysed by purine-nucleoside phosphorylase: deoD (KGP24_03320).
  Deamino-NAD+ => Nicotinate D-ribonucleotide. Deamino-NAD+ + H2O <=> AMP + Nicotinate D-ribonucleotide (R03004, EC 3.6.1.22, 3.6.1.9). Catalysed by NAD+ diphosphatase: nudC (KGP24_01350); nucleoside triphosphate diphosphatase: mazG (KGP24_18500).
  Nicotinamide => Nicotinate. Nicotinamide + H2O <=> Nicotinate + Ammonia (R01268, EC 3.5.1.19). Catalysed by nicotinamidase/pyrazinamidase: pncA (KGP24_09895).
  NAD+ => Nicotinamide D-ribonucleotide. NAD+ + H2O <=> AMP + Nicotinamide D-ribonucleotide (R00103, EC 3.6.1.22, 3.6.1.9). Catalysed by NAD+ diphosphatase: nudC; nucleoside triphosphate diphosphatase: mazG.
  Nicotinamide D-ribonucleotide <=> NAD+. ATP + Nicotinamide D-ribonucleotide <=> Diphosphate + NAD+ (R00137, EC 2.7.7.1, 2.7.7.18). Catalysed by nicotinate-nucleotide adenylyltransferase: nadD; HTH-type transcriptional regulator, transcriptional repressor of NAD biosynthesis genes: nadR.
  NAD+ => NADP+. ATP + NAD+ <=> ADP + NADP+ (R00104, EC 2.7.1.23). Catalysed by NAD+ kinase: nadK (KGP24_17295).
  NAD+ => Nicotinamide. NAD+ + Histone N6-acetyl-L-lysine + H2O <=> Nicotinamide + Histone-L-lysine + O-Acetyl-ADP-ribose + H+ (R10633, EC 2.3.1.286). Catalysed by NAD-dependent protein deacetylase/lipoamidase: cobB (KGP24_09315).
  NAD+ => Nicotinamide. NAD+ + Protein N6-acetyl-L-lysine + H2O <=> Nicotinamide + Protein lysine + O-Acetyl-ADP-ribose + H+ (R10634, EC 2.3.1.286). Catalysed by NAD-dependent protein deacetylase/lipoamidase: cobB.
  NAD+ <=> NADP+. NADPH + NAD+ + H+ <=> NADP+ + NADH + H+ (R13176, EC 7.1.1.1). Catalysed by proton-translocating NAD(P)+ transhydrogenase subunit beta: pntB (KGP24_10780).
  Nicotinamide D-ribonucleotide => Nicotinate D-ribonucleotide. Nicotinamide D-ribonucleotide + H2O <=> Nicotinate D-ribonucleotide + Ammonia (R02322, EC 3.5.1.42). Catalysed by nicotinamide-nucleotide amidase: pncC (KGP24_18120).
  Nicotinamide D-ribonucleotide => Nicotinamide-beta-riboside. Nicotinamide D-ribonucleotide + H2O <=> Nicotinamide-beta-riboside + Orthophosphate (R02323, EC 3.1.3.5). Catalysed by 5'-nucleotidase: nagD; 5'/3'-nucleotidase: surE.
  Nicotinamide-beta-riboside <=> Nicotinamide. Nicotinamide-beta-riboside + Orthophosphate <=> Nicotinamide + alpha-D-Ribose 1-phosphate (R02294, EC 2.4.2.1). Catalysed by purine-nucleoside phosphorylase: deoD.
  Nicotinamide-beta-riboside => Nicotinamide D-ribonucleotide. ATP + Nicotinamide-beta-riboside <=> ADP + Nicotinamide D-ribonucleotide (R02324, EC 2.7.1.22). Catalysed by HTH-type transcriptional regulator, transcriptional repressor of NAD biosynthesis genes: nadR.

This pathway is Nicotinate and nicotinamide metabolism - Enterobacter sp. JBIWA008.
KEGG pathway env00760
Class: Metabolism > Metabolism of cofactors and vitamins
